Valine, leucine, and isoleucine metabolism in Streptococcus pneumoniae 7286 06
Subsystem of AGORA2 Streptococcus pneumoniae 7286 06, a genome-scale metabolic model of Streptococcus pneumoniae 7286 06, version 2.01. It holds 22 reactions and 12 genes.

1. dihydroxy-acid dehydratase (2,3-dihydroxy-3-methylbutanoate), EC 4.2.1.9
   (R)-2,3-Dihydroxy-3-methylbutanoate => 3-methyl-2-oxobutanoate + H2O  (cytosol)
   Genes: 760869.3.2032.peg

2. 3-methyl-2-oxobutanoate synthase, EC 2.3.3.13, 4.1.3.12
   3-Carboxy-3-hydroxy-4-methylpentanoate + CoA + H+ <=> 3-methyl-2-oxobutanoate + Acetyl-CoA + H2O  (cytosol)
   Genes: 760869.3.696.peg or 760869.3.697.peg

3. Valine Transaminase, EC 2.6.1.42, 2.6.1.6
   2-Oxoglutarate + L-valine <=> 3-methyl-2-oxobutanoate + L-glutamate  (cytosol)
   Genes: 760869.3.1106_18.peg

4. Isoleucine Transaminase, EC 2.6.1.42
   2-Oxoglutarate + L-isoleucine <=> 3-methyl-2-oxopentanoate + L-glutamate  (cytosol)
   Genes: 760869.3.1106_18.peg

5. 2-oxoisovalerate dehydrogenase (acylating; 3-methyl-2-oxopentanoate), EC 1.2.1.25
   3-methyl-2-oxopentanoate + CoA + NAD+ => 2-methylbutanoyl-CoA(4-) + CO2 + NADH  (cytosol)

6. Leucine Transaminase, EC 2.6.1.42, 2.6.1.6, 2.6.1.67
   2-Oxoglutarate + L-leucine <=> 4-methyl-2-oxopentanoate + L-glutamate  (cytosol)
   Genes: 760869.3.1106_18.peg

7. 2-oxoisovalerate dehydrogenase (acylating; 4-methyl-2-oxopentaoate), EC 1.2.1.25
   4-methyl-2-oxopentanoate + CoA + NAD+ <=> CO2 + Isovaleryl-CoA + NADH  (cytosol)

8. (2R,3S)-3-methylmalate:NAD+ oxidoreductase
   D-erythro-3-Methylmalate + NAD+ => 2-Oxobutanoate + CO2 + NADH  (cytosol)
   Genes: 760869.3.695.peg

9. (S)-2-Aceto-2-hydroxybutanoate pyruvate-lyase (carboxylating), EC 2.2.1.6
   2-Oxobutanoate + Hydroxy ethyl Thiamin diphosphate <=> (S)-2-Aceto-2-hydroxybutanoate + Thiamine diphosphate  (cytosol)
   Genes: 760869.3.427_6.peg or 760869.3.428_7.peg

10. (S)-2-Aceto-2-hydroxybutanoate isomerase, EC 1.1.1.86, 5.4.99.3
   (S)-2-Aceto-2-hydroxybutanoate <=> (R)-3-Hydroxy-3-methyl-2-oxopentanoate  (cytosol)
   Genes: SPAR128_RS05215

11. (R)-2,3-Dihydroxy-3-methylpentanoate:NADP+ oxidoreductase, EC 1.1.1.86
   (R)-2,3-Dihydroxy-3-methylpentanoate + NADP+ <=> (R)-3-Hydroxy-3-methyl-2-oxopentanoate + H+ + NADPH  (cytosol)
   Genes: SPAR128_RS05215

12. ketol-acid reductoisomerase (2-Acetolactate), EC 1.1.1.86
   (S)-2-Aceto-2-hydroxybutanoate + H+ + NADPH <=> (R)-2,3-Dihydroxy-3-methylpentanoate + NADP+  (cytosol)
   Genes: 760869.3.429.peg

13. Dihydroxy-acid dehydratase (2,3-dihydroxy-3-methylpentanoate), EC 4.2.1.9
   (R)-2,3-Dihydroxy-3-methylpentanoate => 3-methyl-2-oxopentanoate + H2O  (cytosol)
   Genes: 760869.3.2032.peg

14. pyruvatethiamin diphosphate acetaldehydetransferase, EC 2.2.1.6
   H+ + Pyruvate + Thiamine diphosphate => CO2 + Hydroxy ethyl Thiamin diphosphate  (cytosol)
   Genes: SPAR128_RS05210 and SPAR128_RS05205

15. 2-Acetolactate pyruvate-lyase (carboxylating), EC 2.2.1.6
   (S)-2-Acetolactate + Thiamine diphosphate <=> Hydroxy ethyl Thiamin diphosphate + Pyruvate  (cytosol)
   Genes: 760869.3.427_6.peg or 760869.3.428_7.peg

16. 3-isopropylmalate dehydrogenase (EC 1.1.1.85)
   3-Carboxy-2-hydroxy-4-methylpentanoate + NAD+ <=> 3-Carboxy-4-methyl-2-oxopentanoate + H+ + NADH  (cytosol)
   Genes: 760869.3.695.peg

17. 2-Oxo-4-methyl-3-carboxypentanoate decarboxylation, EC 1.1.1.85
   3-Carboxy-4-methyl-2-oxopentanoate + H+ => 4-methyl-2-oxopentanoate + CO2  (cytosol)

18. 3-isopropylmalate dehydratase, EC 4.2.1.33
   3-Carboxy-2-hydroxy-4-methylpentanoate <=> 2-Isopropylmaleate + H2O  (cytosol)
   Genes: 760869.3.693_16.peg

19. 2-isopropylmalate hydratase, EC 4.2.1.33
   2-Isopropylmaleate + H2O <=> 3-Carboxy-3-hydroxy-4-methylpentanoate  (cytosol)
   Genes: 760869.3.693_16.peg

20. ketol-acid reductoisomerase (2,3-dihydroxy-3-methylbutanoate), EC 1.1.1.86
   (R)-2,3-Dihydroxy-3-methylbutanoate + NADP+ <=> (S)-2-Acetolactate + H+ + NADPH  (cytosol)
   Genes: 760869.3.429.peg

21. (S)-2-Acetolactate isomerase, EC 5.4.99.3, 1.1.1.86
   (S)-2-Acetolactate <=> 2-Oxo-3-hydroxyisovalerate  (cytosol)
   Genes: 760869.3.429.peg

22. ketol-acid reductoisomerase (2,3-dihydroxy-3-methylbutanoate), EC 1.1.1.86
   (R)-2,3-Dihydroxy-3-methylbutanoate + NADP+ <=> 2-Oxo-3-hydroxyisovalerate + H+ + NADPH  (cytosol)
   Genes: 760869.3.429.peg

Genes: SPAR128_RS05215, 760869.3.696.peg, 760869.3.697.peg, 760869.3.427_6.peg, 760869.3.428_7.peg, SPAR128_RS05210, SPAR128_RS05205, 760869.3.429.peg, 760869.3.2032.peg, 760869.3.1106_18.peg, 760869.3.695.peg, 760869.3.693_16.peg